faecalibacterium_taiwanense (brovolia/bacmodel): adenine salvage
Organism: Faecalibacterium taiwanense
10 reactions and 3 genes.

1. Adenine aminohydrolase (rxn00926_c0), EC 3.5.4.2
   H2O + H+ + Adenine => NH3 + HYXN  (cytosol)
   Genes: scaffold2_size492260_97

2. IMP:diphosphate phospho-D-ribosyltransferase (rxn00836_c0), EC 2.4.2.8
   PRPP + HYXN => PPi + H+ + IMP  (cytosol)
   Genes: scaffold2_size492260_233

3. AMP:diphosphate phospho-D-ribosyltransferase (rxn00139_c0), EC 2.4.2.8
   PRPP + Adenine => PPi + H+ + AMP  (cytosol)
   Genes: scaffold2_size492260_233

4. GMP:diphosphate 5-phospho-alpha-D-ribosyltransferase (rxn00915_c0), EC 2.4.2.22
   PRPP + Guanine => PPi + H+ + GMP  (cytosol)
   Genes: scaffold2_size492260_233

5. XMP:pyrophosphate phosphoribosyltransferase (rxn01544_c0), EC 2.4.2.22
   PRPP + XAN => PPi + H+ + XMP  (cytosol)
   Genes: scaffold1_size448814_200 or scaffold2_size492260_233

6. 1-(5'-Phosphoribosyl)-5-amino-4-imidazolecarboxamide:pyrophosphate phosphoribosyltransferase (rxn03039_c0), EC 2.4.2.7
   PRPP + 5-Amino-4-imidazolecarboxyamide => PPi + H+ + AICAR  (cytosol)

7. adenine phosphoribosyltransferase (rxn12778_c0), EC 2.4.2.7
   PPi + H+ + AICAR <=> PRPP + C04051  (cytosol)

8. 6-thioinosine 5'-monophosphate:diphosphate phospho-D-ribosyltransferase (rxn11765_c0), EC 2.4.2.8
   PRPP + Mercaptopurine <=> PPi + 6-Thioinosine 5'-monophosphate  (cytosol)
   Genes: scaffold2_size492260_233

9. 6-methylthiopurine 5'-monophosphate ribonucleotide:diphosphate phospho-D-ribosyltransferase (rxn11766_c0), EC 2.4.2.8
   PRPP + 6-Methylmercaptopurine => PPi + 6-Methylthioinosine-5'-monophosphate  (cytosol)
   Genes: scaffold2_size492260_233

10. 6-thioguanosine monophosphate:diphosphate phospho-D-ribosyltransferase (rxn11773_c0), EC 2.4.2.8
   PRPP + Thioguanine <=> PPi + 6-Thioguanosine monophosphate  (cytosol)
   Genes: scaffold2_size492260_233

Genes: scaffold2_size492260_233, scaffold2_size492260_97, scaffold1_size448814_200